1018 (emmaatlls/git_repository_emma): Oxidative Phosphorylation
Organism: an organism or community that the file does not name
47 reactions and 83 genes.
The model file names no subsystems; reactions are grouped by the subsystem or pathway that their identifiers have in BiGG, VMH, KEGG or MetaCyc, so a group may be only a fragment of its pathway.

1. ATP synthase (four protons for one ATP) (periplasm), EC 3.6.3.14
   ADP [cytosol] + 4 H+ [periplasm] + Phosphate [cytosol] ⇌ ATP [cytosol] + H2O [cytosol] + 3 H+ [cytosol]
   Genes: (ALHEKM_07026 and ALHEKM_07027 and ALHEKM_07029 and ALHEKM_07030 and ALHEKM_07031 and ALHEKM_07032) or (ALHEKM_06072 and ALHEKM_07026 and ALHEKM_07028 and ALHEKM_07030 and ALHEKM_07031 and ALHEKM_07032 and ALHEKM_07033) or (ALHEKM_06072 and ALHEKM_07026 and ALHEKM_07028 and ALHEKM_07029 and ALHEKM_07030 and ALHEKM_07031 and ALHEKM_07032 and ALHEKM_07033)

2. Cytochrome oxidase bd (ubiquinol-8: 2 protons)
   2 H+ [cytosol] + 0.5 O2 [cytosol] + Ubiquinol-8 [cytosol] → H2O [cytosol] + 2 H+ [extracellular space] + Ubiquinone-8 [cytosol]
   Genes: (ALHEKM_02909 and ALHEKM_03538) or (ALHEKM_02858 and ALHEKM_02859 and ALHEKM_03538)

3. Cytochrome oxidase bd (ubiquinol-8: 2 protons) (periplasm)
   2 H+ [cytosol] + 0.5 O2 [cytosol] + Ubiquinol-8 [cytosol] → H2O [cytosol] + 2 H+ [periplasm] + Ubiquinone-8 [cytosol]
   Genes: ALHEKM_02859 or (ALHEKM_02858 and ALHEKM_02859) or (ALHEKM_02909 and ALHEKM_02910) or (ALHEKM_02858 and ALHEKM_02859 and ALHEKM_02860)

4. Cytochrome oxidase bo3 (ubiquinol-8: 4 protons) (periplasm)
   4 H+ [cytosol] + 0.5 O2 [cytosol] + Ubiquinol-8 [cytosol] → H2O [cytosol] + 4 H+ [periplasm] + Ubiquinone-8 [cytosol]
   Genes: (ALHEKM_03536 and ALHEKM_03537 and ALHEKM_03538) or (ALHEKM_03537 and ALHEKM_03538 and ALHEKM_03539) or (ALHEKM_03536 and ALHEKM_03537 and ALHEKM_03538 and ALHEKM_03539)

5. Formate dehydrogenase (quinone-8) (periplasm)
   Formate [periplasm] + 2 H+ [cytosol] + Ubiquinone-8 [cytosol] → CO2 [periplasm] + H+ [periplasm] + Ubiquinol-8 [cytosol]
   Genes: ALHEKM_04223 or (ALHEKM_04223 and ALHEKM_04224) or (ALHEKM_04223 and ALHEKM_04224 and ALHEKM_04870)

6. Formate dehydrogenase (quinone-8) (periplasm), EC 1.2.2.1
   Formate [periplasm] + 2 H+ [cytosol] + Ubiquinone-8 [cytosol] → CO2 [cytosol] + H+ [periplasm] + Ubiquinol-8 [cytosol]
   Genes: ALHEKM_04223 or (ALHEKM_04223 and ALHEKM_04870)

7. Glycerol-3-phosphate dehydrogenase (ubiquinone-8)
   Glycerol 3-phosphate + Ubiquinone-8 → Dihydroxyacetone phosphate + Ubiquinol-8  (cytosol)
   Genes: ALHEKM_02835 or ALHEKM_05086 or ALHEKM_06948

8. Glucose dehydrogenase (ubiquinone-8 as acceptor) (periplasm)
   D-Glucose [periplasm] + H2O [periplasm] + Ubiquinone-8 [cytosol] → D-Gluconate [periplasm] + H+ [periplasm] + Ubiquinol-8 [cytosol]
   Genes: ALHEKM_02570

9. Hydrogenase (ubiquinone-8: 2 protons) (periplasm)
   Hydrogen [cytosol] + 2 H+ [cytosol] + Ubiquinone-8 [cytosol] → 2 H+ [periplasm] + Ubiquinol-8 [cytosol]
   Genes: ALHEKM_06992

10. D-lactate dehydrogenase
   D-Lactate + Ubiquinone-8 → Pyruvate + Ubiquinol-8  (cytosol)
   Genes: ALHEKM_06450 or (ALHEKM_06870 and ALHEKM_06871 and ALHEKM_07221)

11. L-Lactate dehydrogenase (ubiquinone), EC 1.1.2.3
   L-Lactate + Ubiquinone-8 → Pyruvate + Ubiquinol-8  (cytosol)
   Genes: ALHEKM_02060 or ALHEKM_02068

12. NADH dehydrogenase (ubiquinone-8 )
   H+ + NADH + Ubiquinone-8 → NAD+ + Ubiquinol-8  (cytosol)
   Genes: ALHEKM_00332 or ALHEKM_01841 or ALHEKM_02592 or ALHEKM_02709 or ALHEKM_02904 or ALHEKM_04187 or ALHEKM_06395

13. NADPH Quinone Reductase (Ubiquinone-8)
   H+ + NADPH + Ubiquinone-8 → NADP+ + Ubiquinol-8  (cytosol)
   Genes: ALHEKM_01987 or ALHEKM_05796 or ALHEKM_06395

14. NAD transhydrogenase, EC 1.6.1.1, 1.6.1.2, 1.6.1.3
   NAD+ + NADPH → NADH + NADP+  (cytosol)
   Genes: ALHEKM_01786 or (ALHEKM_01154 and ALHEKM_01156)

15. Polyphosphate kinase
   ATP + Phosphate → ADP + Diphosphate  (cytosol)
   Genes: ALHEKM_03163 or ALHEKM_03978

16. Polyphosphate kinase
   ATP + Diphosphate → ADP + Inorganic triphosphate  (cytosol)
   Genes: ALHEKM_03163 or ALHEKM_03978

17. Quinol monooxygenase (Ubiquinol-8)
   2 O2 + Ubiquinol-8 → 2 H+ + 2 Superoxide anion + Ubiquinone-8  (cytosol)
   Genes: ALHEKM_06473

18. Succinate dehyrdogenase
   FADH2 + Ubiquinone-8 → FAD + Ubiquinol-8  (cytosol)
   Genes: (ALHEKM_02185 and ALHEKM_02186 and ALHEKM_02187) or (ALHEKM_02850 and ALHEKM_02851 and ALHEKM_02943)

19. Succinate dehydrogenase (irreversible)
   Ubiquinone-8 + Succinate → Fumarate + Ubiquinol-8  (cytosol)
   Genes: ALHEKM_02185 or (ALHEKM_02185 and ALHEKM_02187) or (ALHEKM_02185 and ALHEKM_02188) or (ALHEKM_02185 and ALHEKM_02187 and ALHEKM_02188)

20. Tetrathionate Dehydrogenase ubiquinone 8  periplasm
   Ubiquinol-8 [cytosol] + Tetrathionate [periplasm] → 2 H+ [periplasm] + Ubiquinone-8 [cytosol] + 2 Thiosulfate [periplasm]
   Genes: ALHEKM_02331

21. Thiosulfate Dehydrogenase menaquinone 8  periplasm
   2 H+ [periplasm] + Menaquinol 8 [cytosol] + Thiosulfate [periplasm] → Hydrogen sulfide [periplasm] + 2 H+ [cytosol] + Menaquinone 8 [cytosol] + Sulfite [periplasm]
   Genes: ALHEKM_02330 and ALHEKM_04872

22. Formate Dehydrogenase (menaquinone-8) (periplasm)
   Formate [periplasm] + 2 H+ [cytosol] + Menaquinone 8 [cytosol] → CO2 [periplasm] + H+ [periplasm] + Menaquinol 8 [cytosol]
   Genes: ALHEKM_04223 or (ALHEKM_04223 and ALHEKM_04224) or (ALHEKM_04223 and ALHEKM_04224 and ALHEKM_04870)

23. Cytochrome oxidase bd (menaquinol-8: 2 protons) (periplasm)
   2 H+ [cytosol] + Menaquinol 8 [cytosol] + 0.5 O2 [cytosol] → H2O [cytosol] + 2 H+ [periplasm] + Menaquinone 8 [cytosol]
   Genes: ALHEKM_02859 or (ALHEKM_02856 and ALHEKM_02857) or (ALHEKM_02858 and ALHEKM_02859)

24. Formate Dehydrogenase (menaquinone-8) (periplasm), EC 1.2.2.1
   Formate [periplasm] + 2 H+ [cytosol] + Menaquinone 8 [cytosol] → CO2 [cytosol] + H+ [periplasm] + Menaquinol 8 [cytosol]
   Genes: ALHEKM_04223 or (ALHEKM_04223 and ALHEKM_04870)

25. Dimethyl sulfoxide reductase (Menaquinol 8) (periplasm)
   Dimethyl sulfoxide [periplasm] + Menaquinol 8 [cytosol] → Dimethyl sulfide [periplasm] + H2O [periplasm] + Menaquinone 8 [cytosol]
   Genes: ALHEKM_04872 or (ALHEKM_02330 and ALHEKM_04872)

26. Glycerol-3-phosphate dehydrogenase (menaquinone-8)
   Glycerol 3-phosphate + Menaquinone 8 → Dihydroxyacetone phosphate + Menaquinol 8  (cytosol)
   Genes: ALHEKM_02835 or ALHEKM_05086 or ALHEKM_06948

27. Nitrate reductase (Menaquinol-8)
   2 H+ [cytosol] + Menaquinol 8 [cytosol] + Nitrate [cytosol] → H2O [cytosol] + 2 H+ [extracellular space] + Menaquinone 8 [cytosol] + Nitrite [cytosol]
   Genes: ALHEKM_02683

28. Hydrogenase (menaquinone8: 2 protons) (periplasm)
   Hydrogen [cytosol] + 2 H+ [cytosol] + Menaquinone 8 [cytosol] → 2 H+ [periplasm] + Menaquinol 8 [cytosol]
   Genes: ALHEKM_06992

29. Quinol monooxygenase (menaquinol 8)
   Menaquinol 8 + 2 O2 → 2 H+ + Menaquinone 8 + 2 Superoxide anion  (cytosol)
   Genes: ALHEKM_06473

30. L-Lactate dehydrogenase (menaquinone), EC 1.1.2.3
   L-Lactate + Menaquinone 8 → Menaquinol 8 + Pyruvate  (cytosol)
   Genes: ALHEKM_02068

31. Tetrathionate Dehydrogenase menaquinone 8  periplasm
   Menaquinol 8 [cytosol] + Tetrathionate [periplasm] → 2 H+ [periplasm] + Menaquinone 8 [cytosol] + 2 Thiosulfate [periplasm]
   Genes: ALHEKM_02331

32. NADH dehydrogenase (menaquinone-8 & 0 protons)
   H+ + Menaquinone 8 + NADH → Menaquinol 8 + NAD+  (cytosol)
   Genes: ALHEKM_00332 or ALHEKM_01841 or ALHEKM_02709 or ALHEKM_02904 or ALHEKM_04187 or (ALHEKM_00779 and ALHEKM_02709)

33. NADPH Quinone Reductase (Menaquinone-8)
   H+ + Menaquinone 8 + NADPH → Menaquinol 8 + NADP+  (cytosol)
   Genes: ALHEKM_00332 or ALHEKM_06365

34. Thiosulfate Dehydrogenase Demethylmenaquinol 8  periplasm
   2-Demethylmenaquinol 8 [cytosol] + 2 H+ [periplasm] + Thiosulfate [periplasm] → 2-Demethylmenaquinone 8 [cytosol] + Hydrogen sulfide [periplasm] + 2 H+ [cytosol] + Sulfite [periplasm]
   Genes: ALHEKM_02330 and ALHEKM_04872

35. Glycerol-3-phosphate dehydrogenase (demethylmenaquinone-8), EC 1.1.99.5
   2-Demethylmenaquinone 8 + Glycerol 3-phosphate → 2-Demethylmenaquinol 8 + Dihydroxyacetone phosphate  (cytosol)
   Genes: ALHEKM_05086 or ALHEKM_06948

36. Dimethyl sulfoxide reductase (Demethylmenaquinol 8) (periplasm)
   2-Demethylmenaquinol 8 [cytosol] + Dimethyl sulfoxide [periplasm] → 2-Demethylmenaquinone 8 [cytosol] + Dimethyl sulfide [periplasm] + H2O [periplasm]
   Genes: ALHEKM_04872 or (ALHEKM_02330 and ALHEKM_04872)

37. Hydrogenase (Demethylmenaquinone-8: 2 protons) (periplasm), EC 1.18.99.1
   2-Demethylmenaquinone 8 [cytosol] + Hydrogen [cytosol] + 2 H+ [cytosol] → 2-Demethylmenaquinol 8 [cytosol] + 2 H+ [periplasm]
   Genes: ALHEKM_06992

38. Tetrathionate Dehydrogenase Demethylmenaquinol 8 periplasm
   2-Demethylmenaquinol 8 [cytosol] + Tetrathionate [periplasm] → 2-Demethylmenaquinone 8 [cytosol] + 2 H+ [periplasm] + 2 Thiosulfate [periplasm]
   Genes: ALHEKM_02331

39. NADH dehydrogenase (demethylmenaquinone-8 & 0 protons)
   2-Demethylmenaquinone 8 + H+ + NADH → 2-Demethylmenaquinol 8 + NAD+  (cytosol)
   Genes: ALHEKM_00332 or ALHEKM_01841 or ALHEKM_02709 or ALHEKM_02904 or ALHEKM_04187 or (ALHEKM_00779 and ALHEKM_02709)

40. Thiosulfate Dehydrogenase ubiquinone 8  periplasm
   2 H+ [periplasm] + Ubiquinol-8 [cytosol] + Thiosulfate [periplasm] → Hydrogen sulfide [periplasm] + 2 H+ [cytosol] + Ubiquinone-8 [cytosol] + Sulfite [periplasm]
   Genes: ALHEKM_02330 and ALHEKM_04872

41. Nitrite Reductase (NADH), EC 1.7.1.15, 1.7.1.4
   5 H+ + 3 NADH + Nitrite → 2 H2O + 3 NAD+ + Ammonium  (cytosol)
   Genes: ALHEKM_02684 or (ALHEKM_02684 and ALHEKM_02685)

42. NAD(P) transhydrogenase (periplasm), EC 1.6.1.1
   2 H+ [periplasm] + NADH [cytosol] + NADP+ [cytosol] → 2 H+ [cytosol] + NAD+ [cytosol] + NADPH [cytosol]
   Genes: ALHEKM_01154 and ALHEKM_01156

43. Thioredoxin reductase (NADPH), EC 1.6.4.5, 1.8.1.9
   H+ + NADPH + Oxidized thioredoxin → NADP+ + Reduced thioredoxin  (cytosol)
   Genes: ALHEKM_02010 or ALHEKM_03753 or ALHEKM_03980 or ALHEKM_04456 or ALHEKM_04536 or ALHEKM_05470 or ALHEKM_06078 or ALHEKM_06112 or ALHEKM_06667 or (ALHEKM_02010 and ALHEKM_03963) or (ALHEKM_02010 and ALHEKM_04456) or (ALHEKM_02010 and ALHEKM_05470)

44. Trithionate Reductase
   Ubiquinol-8 [cytosol] + Trithionate [extracellular space] → 4 H+ [cytosol] + Ubiquinone-8 [cytosol] + Sulfite [extracellular space] + Thiosulfate [extracellular space]
   Genes: ALHEKM_02331

45. Ubiquinol   cytochrome c reductase
   2 Ferricytochrome c C42H52FeN8O6S2 [cytosol] + 2 H+ [cytosol] + Ubiquinol-8 [cytosol] → 2 Ferrocytochrome c C42H53FeN8O6S2 [cytosol] + 2 H+ [periplasm] + Ubiquinone-8 [cytosol]
   Genes: ALHEKM_04999 and ALHEKM_05000 and ALHEKM_05001

46. CYO1b
   2 Ferrocytochrome c C42H53FeN8O6S2 + 0.5 O2 → 2 Ferricytochrome c C42H52FeN8O6S2 + H2O  (cytosol)
   Genes: ALHEKM_06148 and ALHEKM_06149

47. Cytochrome c oxidase aa3  2 protons1 electron    periplasm
   2 Ferrocytochrome c C42H53FeN8O6S2 [cytosol] + 2 H+ [cytosol] + 0.5 O2 [cytosol] → 2 Ferricytochrome c C42H52FeN8O6S2 [cytosol] + H2O [cytosol] + 2 H+ [periplasm]
   Genes: ALHEKM_01850 and ALHEKM_01851 and ALHEKM_01853 and ALHEKM_01855